AGORA2 Clostridium clostridioforme 2 1 49FAA: Ubiquinone and other terpenoid-quinone biosynthesis
Organism: Clostridium clostridioforme 2 1 49FAA
11 reactions and 2 genes.

1. S-adenosylmethione:2-demthylmenaquinole methyltransferase (menaquinone 8) (AMMQLT8), EC 2.1.1.163
   2-Demethylmenaquinol 8 + S-Adenosyl-L-methionine -> S-Adenosyl-L-homocysteine + H+ + Menaquinol 8  (cytosol)

2. S-adenosylmethione:2-demthylmenaquinone methyltransferase (menaquinone 8) (AMMQT8r)
   2-Demethylmenaquinone 8 + S-Adenosyl-L-methionine <-> S-Adenosyl-L-homocysteine + H+ + Menaquinone 8  (cytosol)
   Genes: 742735.4.5367.peg

3. Chorismate pyruvate lyase (CHRPL), EC 4.1.3.40
   chorismate -> 4-hydroxybenzoate + Pyruvate  (cytosol)
   Genes: WP_003524097.1

4. Hydroxybenzoate octaprenyltransferase (HBZOPT), EC 2.5.1.39
   4-hydroxybenzoate + all-trans-Octaprenyl diphosphate -> 3-Octaprenyl-4-hydroxybenzoate + Diphosphate  (cytosol)

5. Octaprenyl-hydroxybenzoate decarboxylase (OPHBDC), EC 4.1.1.-
   3-Octaprenyl-4-hydroxybenzoate + H+ -> 2-Octaprenylphenol + CO2  (cytosol)

6. 2-Octaprenylphenol hydroxylase (anaerobic) (OPHHX3)
   2-Octaprenylphenol + 2 ATP + 3 H2O + NAD+ -> 2-Octaprenyl-6-hydroxyphenol + 2 ADP + 3 H+ + NADH + 2 phosphate  (cytosol)

7. 2-octaprenyl-6-hydroxyphenol methylase (OHPHM), EC 2.1.1.222, 2.1.1.64
   2-Octaprenyl-6-hydroxyphenol + S-Adenosyl-L-methionine -> 2-Octaprenyl-6-methoxyphenol + S-Adenosyl-L-homocysteine + H+  (cytosol)

8. 2-octaprenyl-6-methoxyphenol hydroxylase (anaerobic) (OMPHHX3), EC 1.14.13.-
   2-Octaprenyl-6-methoxyphenol + 2 ATP + 3 H2O + NAD+ -> 2-Octaprenyl-6-methoxy-1,4-benzoquinol + 2 ADP + 3 H+ + NADH + 2 phosphate  (cytosol)

9. 2-Octaprenyl-6-methoxy-benzoquinol methylase (OMBZLM), EC 2.1.1.201
   2-Octaprenyl-6-methoxy-1,4-benzoquinol + S-Adenosyl-L-methionine -> 2-Octaprenyl-3-methyl-6-methoxy- 1,4-benzoquinol + S-Adenosyl-L-homocysteine + H+  (cytosol)

10. 2-Octaprenyl-3-methyl-6-methoxy-1,4-benzoquinol hydroxylase (anaerobic) (OMMBLHX3), EC 1.14.13.-
   2-Octaprenyl-3-methyl-6-methoxy- 1,4-benzoquinol + 2 ATP + 3 H2O + NAD+ -> 2-Octaprenyl-3-methyl-5-hydroxy-6-methoxy-1,4-benzoquinol + 2 ADP + 3 H+ + NADH + 2 phosphate  (cytosol)

11. 3-Dimethylubiquinonol 3-methyltransferase (DMQMT), EC 2.1.1.64
   2-Octaprenyl-3-methyl-5-hydroxy-6-methoxy-1,4-benzoquinol + S-Adenosyl-L-methionine -> S-Adenosyl-L-homocysteine + H+ + Ubiquinol-8  (cytosol)